Reactions with no subsystem in Saccharomyces cerevisiae S288C (part 9 of 15)
Subsystem of Model Exported from COBRA Toolbox (hongzhonglu/large_scale_yeast_proteomics_analysis), a genome-scale metabolic model of Saccharomyces cerevisiae S288C. It holds 3275 reactions and 699 genes.

1245. Deaminated glutathione amidase (dGSH amidase) (EC 3.5.1.-) (Nitrilase homolog 1) (r_4260_fwd)
   H2O + N-(4-oxoglutarate)-L-cysteinylglycine + 0.00336471 YJL126W => 2-oxoglutarate + L-cysteinylglycine  (cytoplasm)
   Genes: NIT2 [YJL126W]

1246. Monoamide of a dicarboxylic acid amidohydrolase (r_4336_rvs)
   ammonium + 2-oxoglutarate + 4.5579e-07 YLR351C => H2O + 2-Oxoglutaramate  (cytoplasm)
   Genes: NIT3 [YLR351C]

1247. Monoamide of a dicarboxylic acid amidohydrolase (r_4336_fwd)
   H2O + 2-Oxoglutaramate + 1.3393e-06 YLR351C => ammonium + 2-oxoglutarate  (cytoplasm)
   Genes: NIT3 [YLR351C]

1248. phosphoglycerate dehydrogenase (r_4570)
   NAD + 2-hydroxyglutarate <=> H+ + NADH + 2-oxoglutarate  (cytoplasm)

1249. beta-alanine:2-oxoglutarate aminotransferase (r_4572)
   2-oxoglutarate + beta-alanine <=> L-glutamate + 3-oxopropanoate  (cytoplasm)

1250. tetrahydrofolate:L-glutamate gamma-ligase (ADP-forming) (r_1031_1_fwd)
   L-glutamate + ATP + THF + 2.38695e-05 YKL132C => H+ + phosphate + ADP + 5,6,7,8-tetrahydrofolyl-L-glutamic acid  (cytoplasm)
   Genes: RMA1 [YKL132C]

1251. tetrahydrofolate:L-glutamate gamma-ligase (ADP-forming) (r_1031_1_rvs)
   H+ + phosphate + ADP + 5,6,7,8-tetrahydrofolyl-L-glutamic acid + 1.63692e-05 YKL132C => L-glutamate + ATP + THF  (cytoplasm)
   Genes: RMA1 [YKL132C]

1252. tetrahydrofolate:L-glutamate gamma-ligase (ADP-forming) (r_1031_2_fwd)
   L-glutamate + ATP + THF + 0.00078457 YOR241W => H+ + phosphate + ADP + 5,6,7,8-tetrahydrofolyl-L-glutamic acid  (cytoplasm)
   Genes: MET7 [YOR241W]

1253. tetrahydrofolate:L-glutamate gamma-ligase (ADP-forming) (r_1031_2_rvs)
   H+ + phosphate + ADP + 5,6,7,8-tetrahydrofolyl-L-glutamic acid + 6.02585e-05 YOR241W => L-glutamate + ATP + THF  (cytoplasm)
   Genes: MET7 [YOR241W]

1254. D-ribose 5-phosphate,D-glyceraldehyde 3-phosphate pyridoxal 5-phosphate-lyase (glutamine-hydrolyzing) (r_4211_2_rvs)
   H+ + 3 H2O + phosphate + L-glutamate + pyridoxal 5'-phosphate + 5.91708e-06 YNL334C => L-glutamine + glyceraldehyde 3-phosphate + aldehydo-D-ribose 5-phosphate  (cytoplasm)
   Genes: SNO2 [YNL334C] Closed in the default model.

1255. transaldolase (r_1048_2_fwd)
   glyceraldehyde 3-phosphate + sedoheptulose 7-phosphate + 3.83962e-06 YLR354C => D-erythrose 4-phosphate + D-fructose 6-phosphate  (cytoplasm)
   Genes: TAL1 [YLR354C]

1256. sedoheptulose 1,7-bisphosphate D-glyceraldehyde-3-phosphate-lyase (r_0990_rvs)
   D-erythrose 4-phosphate + dihydroxyacetone phosphate + 0.000107614 YKL060C => sedoheptulose 1,7-bisphosphate  (cytoplasm)
   Genes: FBA1 [YKL060C]

1257. sedoheptulose 1,7-bisphosphate D-glyceraldehyde-3-phosphate-lyase (r_0990_fwd)
   sedoheptulose 1,7-bisphosphate + 1.67087e-05 YKL060C => D-erythrose 4-phosphate + dihydroxyacetone phosphate  (cytoplasm)
   Genes: FBA1 [YKL060C]

1258. transaldolase (r_1048_1_rvs)
   D-erythrose 4-phosphate + D-fructose 6-phosphate + 2.17655e-05 YGR043C => glyceraldehyde 3-phosphate + sedoheptulose 7-phosphate  (cytoplasm)
   Genes: NQM1 [YGR043C]

1259. transketolase 1 (r_1049_1_rvs)
   glyceraldehyde 3-phosphate + sedoheptulose 7-phosphate + 0.000144416 YBR117C => ribose-5-phosphate + D-xylulose 5-phosphate  (cytoplasm)
   Genes: TKL2 [YBR117C]

1260. ribulose 5-phosphate 3-epimerase (r_0984_rvs)
   D-xylulose 5-phosphate + 4.78278e-08 YJL121C => D-ribulose 5-phosphate  (cytoplasm)
   Genes: RPE1 [YJL121C]

1261. ribulose 5-phosphate 3-epimerase (r_0984_fwd)
   D-ribulose 5-phosphate + 5.59861e-07 YJL121C => D-xylulose 5-phosphate  (cytoplasm)
   Genes: RPE1 [YJL121C]

1262. transketolase 1 (r_1049_1_fwd)
   ribose-5-phosphate + D-xylulose 5-phosphate + 3.59206e-05 YBR117C => glyceraldehyde 3-phosphate + sedoheptulose 7-phosphate  (cytoplasm)
   Genes: TKL2 [YBR117C]

1263. transketolase 1 (r_1049_2_rvs)
   glyceraldehyde 3-phosphate + sedoheptulose 7-phosphate + 1.89917e-05 YPR074C => ribose-5-phosphate + D-xylulose 5-phosphate  (cytoplasm)
   Genes: TKL1 [YPR074C]

1264. transketolase 1 (r_1049_2_fwd)
   ribose-5-phosphate + D-xylulose 5-phosphate + 7.0221e-05 YPR074C => glyceraldehyde 3-phosphate + sedoheptulose 7-phosphate  (cytoplasm)
   Genes: TKL1 [YPR074C]

1265. transketolase 2 (r_1050_1_rvs)
   D-fructose 6-phosphate + glyceraldehyde 3-phosphate + 3.28973e-05 YBR117C => D-erythrose 4-phosphate + D-xylulose 5-phosphate  (cytoplasm)
   Genes: TKL2 [YBR117C]

1266. transaldolase (r_1048_2_rvs)
   D-erythrose 4-phosphate + D-fructose 6-phosphate + 1.29846e-06 YLR354C => glyceraldehyde 3-phosphate + sedoheptulose 7-phosphate  (cytoplasm)
   Genes: TAL1 [YLR354C]

1267. transketolase 2 (r_1050_2_rvs)
   D-fructose 6-phosphate + glyceraldehyde 3-phosphate + 0.000146048 YPR074C => D-erythrose 4-phosphate + D-xylulose 5-phosphate  (cytoplasm)
   Genes: TKL1 [YPR074C]

1268. transketolase 2 (r_1050_1_fwd)
   D-erythrose 4-phosphate + D-xylulose 5-phosphate + 8.8106e-06 YBR117C => D-fructose 6-phosphate + glyceraldehyde 3-phosphate  (cytoplasm)
   Genes: TKL2 [YBR117C]

1269. glutamine-fructose-6-phosphate transaminase (r_0477_1)
   L-glutamine + D-fructose 6-phosphate + 6.0396e-05 YMR084W => L-glutamate + alpha-D-glucosamine 6-phosphate  (cytoplasm)
   Genes: YMR084W

1270. glucosamine-6-phosphate deaminase (r_0465)
   H2O + alpha-D-glucosamine 6-phosphate => ammonium + D-fructose 6-phosphate  (cytoplasm)

1271. glutamine-fructose-6-phosphate transaminase (r_0477_2)
   L-glutamine + D-fructose 6-phosphate + 0.000900318 YKL104C => L-glutamate + alpha-D-glucosamine 6-phosphate  (cytoplasm)
   Genes: GFA1 [YKL104C]

1272. N-acetylglucosamine-6-phosphate synthase (r_0760)
   acetyl-CoA + alpha-D-glucosamine 6-phosphate + 0.00076914 YFL017C => H+ + coenzyme A + N-acetyl-D-glucosamine 6-phosphate  (cytoplasm)
   Genes: GNA1 [YFL017C]

1273. phosphoacetylglucosamine mutase (r_0882_fwd)
   N-acetyl-D-glucosamine 6-phosphate + 1.48488e-05 YEL058W => N-acetyl-alpha-D-glucosamine 1-phosphate  (cytoplasm)
   Genes: PCM1 [YEL058W]

1274. phosphoacetylglucosamine mutase (r_0882_rvs)
   N-acetyl-alpha-D-glucosamine 1-phosphate + 2.34849e-05 YEL058W => N-acetyl-D-glucosamine 6-phosphate  (cytoplasm)
   Genes: PCM1 [YEL058W]

1275. UDP-N-acetylglucosamine diphosphorylase (r_1069_fwd)
   H+ + UTP + N-acetyl-alpha-D-glucosamine 1-phosphate + 2.81454e-05 YDL103C => diphosphate + UDP-N-acetyl-alpha-D-glucosamine  (cytoplasm)
   Genes: QRI1 [YDL103C]

1276. chitin synthase (r_0272_1)
   UDP-N-acetyl-alpha-D-glucosamine + 7.46916e-05 YBR023C => H+ + UDP + chitin  (cytoplasm)
   Genes: CHS3 [YBR023C]

1277. [1,4-(N-Acetyl-beta-D-glucosaminyl)]n glycanohydrolase (r_4331_1_fwd)
   H2O + chitin + 1.85136e-05 YDR371W => N-Acetyl-D-glucosamine  (cytoplasm)
   Genes: CTS2 [YDR371W]

1278. [1,4-(N-Acetyl-beta-D-glucosaminyl)]n glycanohydrolase (r_4331_1_rvs)
   N-Acetyl-D-glucosamine + 1.9532e-05 YDR371W => H2O + chitin  (cytoplasm)
   Genes: CTS2 [YDR371W]

1279. [1,4-(N-Acetyl-beta-D-glucosaminyl)]n glycanohydrolase (r_4331_2_fwd)
   H2O + chitin + 1.92056e-05 YLR286C => N-Acetyl-D-glucosamine  (cytoplasm)
   Genes: CTS1 [YLR286C]

1280. [1,4-(N-Acetyl-beta-D-glucosaminyl)]n glycanohydrolase (r_4331_2_rvs)
   N-Acetyl-D-glucosamine + 3.10357e-05 YLR286C => H2O + chitin  (cytoplasm)
   Genes: CTS1 [YLR286C]

1281. chitin synthase (r_0272_2)
   UDP-N-acetyl-alpha-D-glucosamine + 0.000504513 YBR038W => H+ + UDP + chitin  (cytoplasm)
   Genes: CHS2 [YBR038W]

1282. chitin synthase (r_0272_3)
   UDP-N-acetyl-alpha-D-glucosamine + 1.58904e-05 YNL192W => H+ + UDP + chitin  (cytoplasm)
   Genes: CHS1 [YNL192W]

1283. UDP-N-acetylglucosamine diphosphorylase (r_1069_rvs)
   diphosphate + UDP-N-acetyl-alpha-D-glucosamine + 6.48502e-05 YDL103C => H+ + UTP + N-acetyl-alpha-D-glucosamine 1-phosphate  (cytoplasm)
   Genes: QRI1 [YDL103C]

1284. CTP synthase (glutamine) (r_0306_1)
   H2O + L-glutamine + ATP + UTP + 2.32192e-05 YBL039C => 2 H+ + phosphate + L-glutamate + ADP + CTP  (cytoplasm)
   Genes: URA7 [YBL039C]

1285. D-ribulose 5-phosphate,D-glyceraldehyde 3-phosphate pyridoxal 5-phosphate-lyase (r_4212_1_rvs)
   H+ + 3 H2O + phosphate + L-glutamate + pyridoxal 5'-phosphate + 2.24757e-05 YFL059W => D-ribulose 5-phosphate + L-glutamine + glyceraldehyde 3-phosphate  (cytoplasm)
   Genes: SNZ3 [YFL059W] Closed in the default model.

1286. D-ribulose 5-phosphate,D-glyceraldehyde 3-phosphate pyridoxal 5-phosphate-lyase (r_4212_1_fwd)
   D-ribulose 5-phosphate + L-glutamine + glyceraldehyde 3-phosphate + 4.68639e-05 YFL059W => H+ + 3 H2O + phosphate + L-glutamate + pyridoxal 5'-phosphate  (cytoplasm)
   Genes: SNZ3 [YFL059W]

1287. D-ribulose 5-phosphate,D-glyceraldehyde 3-phosphate pyridoxal 5-phosphate-lyase (r_4212_2_rvs)
   H+ + 3 H2O + phosphate + L-glutamate + pyridoxal 5'-phosphate + 0.00012196 YNL333W => D-ribulose 5-phosphate + L-glutamine + glyceraldehyde 3-phosphate  (cytoplasm)
   Genes: SNZ2 [YNL333W] Closed in the default model.

1288. D-ribulose 5-phosphate,D-glyceraldehyde 3-phosphate pyridoxal 5-phosphate-lyase (r_4212_2_fwd)
   D-ribulose 5-phosphate + L-glutamine + glyceraldehyde 3-phosphate + 4.02517e-05 YNL333W => H+ + 3 H2O + phosphate + L-glutamate + pyridoxal 5'-phosphate  (cytoplasm)
   Genes: SNZ2 [YNL333W]

1289. L-Alanine:2-oxoglutarate aminotransferase (r_4226_rvs)
   pyruvate + L-glutamate + 0.000136687 YDR111C => 2-oxoglutarate + L-alanine  (cytoplasm)
   Genes: ALT2 [YDR111C]

1290. kynurenine aminotransferase (r_2112_rvs)
   H2O + L-alanine + kynurenic acid + 5.37232e-05 YJL060W => pyruvate + L-kynurenine  (cytoplasm)
   Genes: BNA3 [YJL060W]

1291. kynureninase (r_0670)
   H2O + L-kynurenine + 0.000238465 YLR231C => H+ + L-alanine + anthranilate  (cytoplasm)
   Genes: BNA5 [YLR231C]

1292. kynurenine 3-monooxygenase (r_0671)
   H+ + NADPH + oxygen + L-kynurenine + 2.88171e-05 YBL098W => H2O + NADP(+) + 3-hydroxy-L-kynurenine  (cytoplasm)
   Genes: BNA4 [YBL098W]

1293. 3-hydroxy-L-kynurenine hydrolase (r_0045)
   H2O + 3-hydroxy-L-kynurenine + 0.000100866 YLR231C => H+ + 3-hydroxyanthranilate + L-alanine  (cytoplasm)
   Genes: BNA5 [YLR231C]

1294. 3-hydroxyanthranilate 3,4-dioxygenase (r_0058)
   oxygen + 3-hydroxyanthranilate + 5.70453e-06 YJR025C => 2-amino-3-carboxymuconate-6-semialdehyde  (cytoplasm)
   Genes: BNA1 [YJR025C]

1295. spontaneous 2-amino-3-carboxymuconate-6-semialdehyde to quinolinate (r_2114)
   2-amino-3-carboxymuconate-6-semialdehyde => H+ + H2O + quinolinate  (cytoplasm)

1296. nicotinate-nucleotide diphosphorylase (carboxylating) (r_0786)
   2 H+ + PRPP + quinolinate + 0.000686983 YFR047C => carbon dioxide + diphosphate + nicotinic acid D-ribonucleotide  (cytoplasm)
   Genes: BNA6 [YFR047C]

1297. nicotinate-nucleotide adenylyltransferase (r_0785_1)
   H+ + ATP + nicotinic acid D-ribonucleotide + 5.87509e-06 YGR010W => diphosphate + deamido-NAD(+)  (cytoplasm)
   Genes: NMA2 [YGR010W]

1298. NAD synthase (r_0768)
   H2O + L-glutamine + ATP + deamido-NAD(+) + 3.96897e-05 YHR074W => H+ + NAD + L-glutamate + AMP + diphosphate  (cytoplasm)
   Genes: QNS1 [YHR074W]

1299. nicotinate-nucleotide adenylyltransferase (r_0785_2)
   H+ + ATP + nicotinic acid D-ribonucleotide + 1.71944e-05 YLR328W => diphosphate + deamido-NAD(+)  (cytoplasm)
   Genes: NMA1 [YLR328W]

1300. 4-hydroxy-4-methyl-2-oxoglutarate pyruvate-lyase (pyruvate-forming) (r_4184_rvs)
   2 pyruvate + 0.000316348 YER010C => 4-hydroxy-4-methyl-2-oxoglutarate  (cytoplasm)
   Genes: YER010C

1301. 4-hydroxy-4-methyl-2-oxoglutarate pyruvate-lyase (pyruvate-forming) (r_4184_fwd)
   4-hydroxy-4-methyl-2-oxoglutarate + 0.000370825 YER010C => 2 pyruvate  (cytoplasm)
   Genes: YER010C

1302. pyruvate:pyruvate acetaldehydetransferase (decarboxylating); (S)-2-acetolactate pyruvate-lyase (carboxylating) (r_4579)
   2 pyruvate + H+ => carbon dioxide + (2S)-2-acetolactate  (cytoplasm)

1303. triose-phosphate isomerase (r_1054_rvs)
   glyceraldehyde 3-phosphate + 1.85593e-07 YDR050C => dihydroxyacetone phosphate  (cytoplasm)
   Genes: TPI1 [YDR050C]

1304. glycerol-3-phosphate dehydrogenase (NAD) (r_0491_1)
   H+ + NADH + dihydroxyacetone phosphate + 0.000138616 YDL022W => NAD + glycerol 3-phosphate  (cytoplasm)
   Genes: GPD1 [YDL022W]

1305. glycerol-3-phosphate dehydrogenase (NAD) (r_0491_2)
   H+ + NADH + dihydroxyacetone phosphate + 6.60962e-07 YOL059W => NAD + glycerol 3-phosphate  (cytoplasm)
   Genes: GPD2 [YOL059W]

1306. triose-phosphate isomerase (r_1054_fwd)
   dihydroxyacetone phosphate + 2.41543e-07 YDR050C => glyceraldehyde 3-phosphate  (cytoplasm)
   Genes: TPI1 [YDR050C]

1307. D-ribose 5-phosphate,D-glyceraldehyde 3-phosphate pyridoxal 5-phosphate-lyase (glutamine-hydrolyzing) (r_4211_1_fwd)
   L-glutamine + glyceraldehyde 3-phosphate + aldehydo-D-ribose 5-phosphate + 2.57394e-06 YFL060C => H+ + 3 H2O + phosphate + L-glutamate + pyridoxal 5'-phosphate  (cytoplasm)
   Genes: SNO3 [YFL060C]

1308. D-ribose 5-phosphate,D-glyceraldehyde 3-phosphate pyridoxal 5-phosphate-lyase (glutamine-hydrolyzing) (r_4211_2_fwd)
   L-glutamine + glyceraldehyde 3-phosphate + aldehydo-D-ribose 5-phosphate + 8.82991e-07 YNL334C => H+ + 3 H2O + phosphate + L-glutamate + pyridoxal 5'-phosphate  (cytoplasm)
   Genes: SNO2 [YNL334C]

1309. methylglyoxal synthase (r_1936)
   dihydroxyacetone phosphate => phosphate + methylglyoxal  (cytoplasm)

1310. L-lactaldehyde:NADP+ 1-oxidoreductase (r_0688_1)
   H+ + NADPH + methylglyoxal + 6.13738e-05 YHR104W => NADP(+) + (S)-lactaldehyde  (cytoplasm)
   Genes: GRE3 [YHR104W]

1311. lactaldehyde dehydrogenase (r_0696)
   NAD + H2O + (S)-lactaldehyde + 7.22034e-06 YOL151W => 2 H+ + NADH + (S)-lactate  (cytoplasm)
   Genes: GRE2 [YOL151W]

1312. L-lactaldehyde:NADP+ 1-oxidoreductase (r_0688_2)
   H+ + NADPH + methylglyoxal + 5.44794e-07 YOL151W => NADP(+) + (S)-lactaldehyde  (cytoplasm)
   Genes: GRE2 [YOL151W]

1313. lactoylglutathione lyase (r_0697)
   methylglyoxal + glutathione + 2.97152e-07 YML004C => (R)-S-lactoylglutathione  (cytoplasm)
   Genes: GLO1 [YML004C]

1314. hydroxyacylglutathione hydrolase (r_0553)
   H2O + (R)-S-lactoylglutathione + 3.16678e-07 YDR272W => (R)-lactate + H+ + glutathione  (cytoplasm)
   Genes: GLO2 [YDR272W]

1315. (R)-lactate hydro-lyase (r_4236_1_fwd)
   (R)-lactate + H+ + 4.70786e-05 YDR533C => H2O + methylglyoxal  (cytoplasm)
   Genes: HSP31 [YDR533C]

1316. (R)-lactate hydro-lyase (r_4236_1_rvs)
   H2O + methylglyoxal + 1.53973e-05 YDR533C => (R)-lactate + H+  (cytoplasm)
   Genes: HSP31 [YDR533C]

1317. (R)-lactate hydro-lyase (r_4236_2_fwd)
   (R)-lactate + H+ + 6.73979e-06 YMR322C => H2O + methylglyoxal  (cytoplasm)
   Genes: SNO4 [YMR322C]

1318. (R)-lactate hydro-lyase (r_4236_2_rvs)
   H2O + methylglyoxal + 5.00337e-06 YMR322C => (R)-lactate + H+  (cytoplasm)
   Genes: SNO4 [YMR322C]

1319. (R)-lactate hydro-lyase (r_4236_3_fwd)
   (R)-lactate + H+ + 1.99543e-05 YOR391C => H2O + methylglyoxal  (cytoplasm)
   Genes: HSP33 [YOR391C]

1320. (R)-lactate hydro-lyase (r_4236_3_rvs)
   H2O + methylglyoxal + 3.54627e-06 YOR391C => (R)-lactate + H+  (cytoplasm)
   Genes: HSP33 [YOR391C]

1321. (R)-lactate hydro-lyase (r_4236_4_fwd)
   (R)-lactate + H+ + 3.35029e-06 YPL280W => H2O + methylglyoxal  (cytoplasm)
   Genes: HSP32 [YPL280W]

1322. (R)-lactate hydro-lyase (r_4236_4_rvs)
   H2O + methylglyoxal + 8.37995e-07 YPL280W => (R)-lactate + H+  (cytoplasm)
   Genes: HSP32 [YPL280W]

1323. glutathione peridoxase (r_0483_1)
   hydrogen peroxide + 2 glutathione + 0.000181599 YNL229C => 2 H2O + glutathione disulfide  (cytoplasm)
   Genes: URE2 [YNL229C]

1324. glutathione oxidoreductase (r_0481_1)
   H+ + NADPH + glutathione disulfide + 1.15064e-07 YCL035C + 2.30127e-07 YPL091W => NADP(+) + 2 glutathione  (cytoplasm)
   Genes: GRX1 [YCL035C] and GLR1 [YPL091W]

1325. glutathione peridoxase (r_0483_2)
   hydrogen peroxide + 2 glutathione + 8.40916e-06 YBR244W => 2 H2O + glutathione disulfide  (cytoplasm)
   Genes: GPX2 [YBR244W]

1326. glutathione oxidoreductase (r_0481_2)
   H+ + NADPH + glutathione disulfide + 1.80813e-06 YPL091W + 9.04064e-07 YDR098C => NADP(+) + 2 glutathione  (cytoplasm)
   Genes: GRX3 [YDR098C] and GLR1 [YPL091W]

1327. glutathione peridoxase (r_0483_3)
   hydrogen peroxide + 2 glutathione + 3.26177e-07 YCL035C => 2 H2O + glutathione disulfide  (cytoplasm)
   Genes: GRX1 [YCL035C]

1328. glutathione oxidoreductase (r_0481_3)
   H+ + NADPH + glutathione disulfide + 2.06871e-06 YPL091W + 1.03435e-06 YDR513W => NADP(+) + 2 glutathione  (cytoplasm)
   Genes: GRX2 [YDR513W] and GLR1 [YPL091W]

1329. glutathione peridoxase (r_0483_4)
   hydrogen peroxide + 2 glutathione + 4.05077e-06 YDR513W => 2 H2O + glutathione disulfide  (cytoplasm)
   Genes: GRX2 [YDR513W]

1330. glutathione oxidoreductase (r_0481_4)
   H+ + NADPH + glutathione disulfide + 1.38171e-06 YPL091W + 6.90857e-07 YER174C => NADP(+) + 2 glutathione  (cytoplasm)
   Genes: GRX4 [YER174C] and GLR1 [YPL091W]

1331. glutathione peridoxase (r_0483_5)
   hydrogen peroxide + 2 glutathione + 5.66565e-07 YIR037W => 2 H2O + glutathione disulfide  (cytoplasm)
   Genes: HYR1 [YIR037W]

1332. glutathione:dehydroascorbate oxidoreductase (r_4208_rvs)
   glutathione disulfide + ascorbate + 5.10183e-06 YKR076W => 2 glutathione + dehydroascorbate  (cytoplasm)
   Genes: ECM4 [YKR076W]

1333. glutathione peridoxase (r_0483_6)
   hydrogen peroxide + 2 glutathione + 1.83344e-06 YKL026C => 2 H2O + glutathione disulfide  (cytoplasm)
   Genes: GPX1 [YKL026C]

1334. (5-glutamyl)-peptide:amino-acid 5-glutamyltransferase (r_4171)
   H2O + glutathione + 3.99388e-06 YBR281C + 3.99388e-06 YNL191W => L-glutamate + L-cysteinylglycine  (cytoplasm)
   Genes: DUG2 [YBR281C] and DUG3 [YNL191W]

1335. Glutathione-specific gamma-glutamylcyclotransferase (Gamma-GCG) (EC 4.3.2.-) (r_4188)
   glutathione + 3.00885e-05 YER163C => L-cysteinylglycine + 5-oxo-L-proline  (cytoplasm)
   Genes: GCG1 [YER163C]

1336. 5-oxo-L-proline amidohydrolase (ATP-hydrolysing) (r_4205)
   2 H2O + ATP + 5-oxo-L-proline + 2.08662e-05 YKL215C => H+ + phosphate + L-glutamate + ADP  (cytoplasm)
   Genes: OXP1 [YKL215C]

1337. Glutathione S-transferase 1 (EC 2.5.1.18) (GST-I) (r_4200_1_fwd)
   glutathione + RX + 2.70174e-05 YMR251W => HX + R-S-glutathione  (cytoplasm)
   Genes: GTO3 [YMR251W]

1338. Glutathione S-transferase 1 (EC 2.5.1.18) (GST-I) (r_4200_1_rvs)
   HX + R-S-glutathione + 0.000853777 YMR251W => glutathione + RX  (cytoplasm)
   Genes: GTO3 [YMR251W]

1339. Glutathione S-transferase 1 (EC 2.5.1.18) (GST-I) (r_4200_2_fwd)
   glutathione + RX + 0.000205382 YKR076W => HX + R-S-glutathione  (cytoplasm)
   Genes: ECM4 [YKR076W]

1340. Glutathione S-transferase 1 (EC 2.5.1.18) (GST-I) (r_4200_2_rvs)
   HX + R-S-glutathione + 4.70405e-05 YKR076W => glutathione + RX  (cytoplasm)
   Genes: ECM4 [YKR076W]

1341. glutathione:dehydroascorbate oxidoreductase (r_4208_fwd)
   2 glutathione + dehydroascorbate + 0.000338695 YKR076W => glutathione disulfide + ascorbate  (cytoplasm)
   Genes: ECM4 [YKR076W]

1342. asparagine synthase (glutamine-hydrolysing) (r_0211_1)
   H2O + L-glutamine + ATP + L-aspartate + 0.000146708 YGR124W => H+ + L-glutamate + AMP + diphosphate + L-asparagine  (cytoplasm)
   Genes: ASN2 [YGR124W]

1343. Asparaginyl-tRNA synthetase (r_0212)
   ATP + L-asparagine + tRNA(Asn) + 5.13809e-05 YHR019C => AMP + diphosphate + Asn-tRNA(Asn)  (cytoplasm)
   Genes: DED81 [YHR019C]

1344. L-asparaginase (r_0679)
   H2O + L-asparagine + 0.000111305 YDR321W => ammonium + L-aspartate  (cytoplasm)
   Genes: ASP1 [YDR321W]

1345. argininosuccinate synthase (r_0208_fwd)
   ATP + L-aspartate + L-citrulline + 1.39665e-05 YOL058W => H+ + AMP + diphosphate + (N(omega)-L-arginino)succinic acid  (cytoplasm)
   Genes: ARG1 [YOL058W]

1346. argininosuccinate synthase (r_0208_rvs)
   H+ + AMP + diphosphate + (N(omega)-L-arginino)succinic acid + 3.0606e-05 YOL058W => ATP + L-aspartate + L-citrulline  (cytoplasm)
   Genes: ARG1 [YOL058W]

1347. asparagine synthase (glutamine-hydrolysing) (r_0211_2)
   H2O + L-glutamine + ATP + L-aspartate + 0.000150037 YPR145W => H+ + L-glutamate + AMP + diphosphate + L-asparagine  (cytoplasm)
   Genes: ASN1 [YPR145W]

1348. aspartate carbamoyltransferase (r_0214)
   L-aspartate + carbamoyl phosphate + 2.04674e-05 YJL130C => H+ + phosphate + N-carbamoyl-L-aspartate  (cytoplasm)
   Genes: URA2 [YJL130C]

1349. dihydroorotase (r_0349_rvs)
   H+ + N-carbamoyl-L-aspartate + 5.82369e-05 YLR420W => H2O + (S)-dihydroorotate  (cytoplasm)
   Genes: URA4 [YLR420W]

1350. dihydroorotase (r_0349_fwd)
   H2O + (S)-dihydroorotate + 3.52583e-06 YLR420W => H+ + N-carbamoyl-L-aspartate  (cytoplasm)
   Genes: URA4 [YLR420W]

1351. aspartate kinase (r_0215)
   ATP + L-aspartate + 3.41089e-06 YER052C => ADP + 4-phospho-L-aspartate  (cytoplasm)
   Genes: HOM3 [YER052C]

1352. aspartate-semialdehyde dehydrogenase (r_0219)
   H+ + NADPH + 4-phospho-L-aspartate + 2.72849e-05 YDR158W => phosphate + NADP(+) + L-aspartate 4-semialdehyde  (cytoplasm)
   Genes: HOM2 [YDR158W]

1353. homoserine dehydrogenase (NADH) (r_0546)
   H+ + NADH + L-aspartate 4-semialdehyde + 4.00594e-06 YJR139C => NAD + L-homoserine  (cytoplasm)
   Genes: HOM6 [YJR139C]

1354. homoserine kinase (r_0548)
   ATP + L-homoserine + 7.08977e-05 YHR025W => H+ + ADP + O-phospho-L-homoserine  (cytoplasm)
   Genes: THR1 [YHR025W]

1355. threonine synthase (r_1041)
   H2O + O-phospho-L-homoserine + 7.16046e-06 YCR053W => phosphate + L-threonine  (cytoplasm)
   Genes: THR4 [YCR053W]

1356. L-threonine deaminase (r_0692)
   L-threonine + 9.61011e-05 YCL064C => ammonium + 2-oxobutanoate  (cytoplasm)
   Genes: CHA1 [YCL064C]

1357. pyruvate decarboxylase (aldedyde-forming) (r_4651_1)
   H+ + 2-oxobutanoate + 7.37648e-05 YGR087C => carbon dioxide + propanal  (cytoplasm)
   Genes: PDC6 [YGR087C]

1358. aldehyde dehydrogenase (1-propanol, NAD) (r_4652_1)
   H+ + NADH + propanal + 2.84716e-06 YBR145W => NAD + propanol  (cytoplasm)
   Genes: ADH5 [YBR145W]

1359. alcohol acetyltransferase (propanol) (r_4693_1)
   acetyl-CoA + propanol + 7.54039e-06 YGR177C => coenzyme A + propyl acetate  (cytoplasm)
   Genes: ATF2 [YGR177C]

1360. alcohol acetyltransferase (propanol) (r_4693_2)
   acetyl-CoA + propanol + 9.89895e-05 YOR377W => coenzyme A + propyl acetate  (cytoplasm)
   Genes: ATF1 [YOR377W]

1361. alcohol acetyltransferase (propanol) (r_4693_3)
   acetyl-CoA + propanol + 9.74466e-05 YGR015C => coenzyme A + propyl acetate  (cytoplasm)
   Genes: EAT1 [YGR015C]

1362. aldehyde dehydrogenase (1-propanol, NAD) (r_4652_2)
   H+ + NADH + propanal + 1.52091e-06 YDL168W => NAD + propanol  (cytoplasm)
   Genes: SFA1 [YDL168W]

1363. aldehyde dehydrogenase (1-propanol, NAD) (r_4652_3)
   H+ + NADH + propanal + 1.28773e-06 YOL086C => NAD + propanol  (cytoplasm)
   Genes: ADH1 [YOL086C]

1364. aldehyde dehydrogenase (1-propanol, NADP) (r_4654_1)
   H+ + NADPH + propanal + 3.96667e-05 YCR105W => NADP(+) + propanol  (cytoplasm)
   Genes: ADH7 [YCR105W]

1365. aldehyde dehydrogenase (1-propanol, NADP) (r_4654_2)
   H+ + NADPH + propanal + 8.43526e-05 YDR368W => NADP(+) + propanol  (cytoplasm)
   Genes: YPR1 [YDR368W]

1366. aldehyde dehydrogenase (1-propanol, NADP) (r_4654_3)
   H+ + NADPH + propanal + 0.00043925 YMR318C => NADP(+) + propanol  (cytoplasm)
   Genes: ADH6 [YMR318C]

1367. aldehyde dehydrogenase (r_4678_1_fwd)
   NAD + H2O + propanal + 3.96921e-05 YMR170C => H+ + NADH + propionate  (cytoplasm)
   Genes: ALD2 [YMR170C]

1368. aldehyde dehydrogenase (r_4678_1_rvs)
   H+ + NADH + propionate + 5.23093e-05 YMR170C => NAD + H2O + propanal  (cytoplasm)
   Genes: ALD2 [YMR170C]

1369. aldehyde dehydrogenase (r_4678_2_fwd)
   NAD + H2O + propanal + 0.000713118 YMR169C => H+ + NADH + propionate  (cytoplasm)
   Genes: ALD3 [YMR169C]

1370. aldehyde dehydrogenase (r_4678_2_rvs)
   H+ + NADH + propionate + 1.86562e-05 YMR169C => NAD + H2O + propanal  (cytoplasm)
   Genes: ALD3 [YMR169C]

1371. aldehyde dehydrogenase (r_4678_3_fwd)
   NAD + H2O + propanal + 0.000274835 YOR374W => H+ + NADH + propionate  (cytoplasm)
   Genes: ALD4 [YOR374W]

1372. aldehyde dehydrogenase (r_4678_3_rvs)
   H+ + NADH + propionate + 0.000321752 YOR374W => NAD + H2O + propanal  (cytoplasm)
   Genes: ALD4 [YOR374W]

1373. pyruvate decarboxylase (aldedyde-forming) (r_4651_2)
   H+ + 2-oxobutanoate + 0.000139619 YLR044C => carbon dioxide + propanal  (cytoplasm)
   Genes: PDC1 [YLR044C]

1374. pyruvate decarboxylase (aldedyde-forming) (r_4651_3)
   H+ + 2-oxobutanoate + 8.28127e-05 YLR134W => carbon dioxide + propanal  (cytoplasm)
   Genes: PDC5 [YLR134W]

1375. threonine aldolase (r_1040)
   L-threonine + 2.41278e-06 YEL046C => acetaldehyde + L-glycine  (cytoplasm)
   Genes: GLY1 [YEL046C]

1376. glycyl-tRNA synthetase (r_0512_1)
   ATP + L-glycine + tRNA(Gly) + 6.53725e-05 YBR121C => AMP + diphosphate + Gly-tRNA(Gly)  (cytoplasm)
   Genes: GRS1 [YBR121C]

1377. glycyl-tRNA synthetase (r_0512_2)
   ATP + L-glycine + tRNA(Gly) + 2.36747e-05 YPR081C => AMP + diphosphate + Gly-tRNA(Gly)  (cytoplasm)
   Genes: GRS2 [YPR081C]

1378. phosphoribosylglycinamidine synthetase (r_0914)
   ATP + L-glycine + 5-phosphoribosylamine + 4.19222e-05 YGL234W => H+ + phosphate + ADP + 5-phospho-ribosyl-glycineamide  (cytoplasm)
   Genes: ADE57 [YGL234W]

1379. L-cysteinylglycine dipeptidase (r_4214_rvs)
   L-glycine + L-cysteine + 0.000384016 YFR044C => H2O + L-cysteinylglycine  (cytoplasm)
   Genes: DUG1 [YFR044C]

1380. Cys-Gly metallodipeptidase DUG1 (EC 3.4.13.-) (Deficient in utilization of glutathione protein 1) (GSH degradosomal complex subunit DUG1) (r_4215_rvs)
   L-glycine + S-Substituted L-cysteine + 0.000300092 YFR044C => H2O + R-S-Cysteinylglycine  (cytoplasm)
   Genes: DUG1 [YFR044C]

1381. Cys-Gly metallodipeptidase DUG1 (EC 3.4.13.-) (Deficient in utilization of glutathione protein 1) (GSH degradosomal complex subunit DUG1) (r_4215_fwd)
   H2O + R-S-Cysteinylglycine => L-glycine + S-Substituted L-cysteine  (cytoplasm)
   Genes: DUG1 [YFR044C]

1382. Thiamine thiazole synthase (Thiazole biosynthetic enzyme) (r_4252_fwd)
   NAD + L-glycine + Sulfur donor + 2.89051e-05 YGR144W => 3 H2O + nicotinamide + ADP-5-ethyl-4-methylthiazole-2-carboxylate  (cytoplasm)
   Genes: THI4 [YGR144W]

1383. nicotinamidase (r_0781)
   H2O + nicotinamide + 0.0122649 YGL037C => ammonium + nicotinate  (cytoplasm)
   Genes: PNC1 [YGL037C]

1384. NAPRtase (r_0774)
   H+ + ATP + PRPP + nicotinate + 4.06331e-06 YOR209C => phosphate + ADP + diphosphate + nicotinic acid D-ribonucleotide  (cytoplasm)
   Genes: NPT1 [YOR209C]

1385. nicotinamide N-methyltransferase (r_0782)
   S-adenosyl-L-methionine + nicotinamide + 1.04015e-05 YLR285W => S-adenosyl-L-homocysteine + 1-methylnicotinamide  (cytoplasm)
   Genes: NNT1 [YLR285W]

1386. S-adenosyl-L-methionine:carnosine N-methyltransferase (r_4312_rvs)
   H+ + S-adenosyl-L-homocysteine + anserine + 0.00287821 YNL092W => S-adenosyl-L-methionine + carnosine  (cytoplasm)
   Genes: YNL092W

1387. S-adenosyl-methionine delta-24-sterol-c-methyltransferase (r_0986)
   S-adenosyl-L-methionine + zymosterol + 0.00252474 YML008C => H+ + S-adenosyl-L-homocysteine + fecosterol  (cytoplasm)
   Genes: ERG6 [YML008C]

1388. C-8 sterol isomerase (r_0243)
   fecosterol + 0.00283028 YMR202W => episterol  (cytoplasm)
   Genes: ERG2 [YMR202W]

1389. C-5 sterol desaturase (r_0242)
   H+ + NADPH + oxygen + episterol + 0.000129313 YLR056W => 2 H2O + NADP(+) + ergosta-5,7,24(28)-trien-3beta-ol  (cytoplasm)
   Genes: ERG3 [YLR056W]

1390. C-22 sterol desaturase (NADP) (r_0233)
   H+ + NADPH + oxygen + ergosta-5,7,24(28)-trien-3beta-ol + 2.20472e-05 YMR015C => 2 H2O + NADP(+) + ergosta-5,7,22,24(28)-tetraen-3beta-ol  (cytoplasm)
   Genes: ERG5 [YMR015C]

1391. trans-aconitate 3-methyltransferase (r_1046)
   S-adenosyl-L-methionine + trans-aconitate + 2.0591e-06 YER175C => S-adenosyl-L-homocysteine + (2E)-3-(methoxycarbonyl)pent-2-enedioic acid  (cytoplasm)
   Genes: TMT1 [YER175C]

1392. uroporphyrinogen methyltransferase (r_1082)
   2 S-adenosyl-L-methionine + uroporphyrinogen III + 5.66873e-05 YKR069W => H+ + 2 S-adenosyl-L-homocysteine + precorrin-2  (cytoplasm)
   Genes: MET1 [YKR069W]

1393. sirohydrochlorin dehydrogenase (r_0998)
   NAD + precorrin-2 + 0.00145952 YBR213W => 2 H+ + NADH + sirohydrochlorin  (cytoplasm)
   Genes: MET8 [YBR213W]

1394. sirohydrochlorin ferrochetalase (r_0999)
   sirohydrochlorin + iron(2+) + 0.00149718 YBR213W => 2 H+ + siroheme  (cytoplasm)
   Genes: MET8 [YBR213W]

1395. cholestenol delta-isomerase, lumped reaction (r_1682)
   oxygen + S-adenosyl-L-methionine + zymosterol => H+ + 2 H2O + S-adenosyl-L-homocysteine + ergosta-5,7,22,24(28)-tetraen-3beta-ol  (cytoplasm)

1396. Cytochrome c lysine N-methyltransferase 1 (EC 2.1.1.59) (r_4192_fwd)
   S-adenosyl-L-methionine + [cytochrome c]-L-lysine + 0.000328903 YHR109W => H+ + S-adenosyl-L-homocysteine + [cytochrome c]-N6-methyl-L-lysine  (cytoplasm)
   Genes: CTM1 [YHR109W]

1397. S-Adenosyl-L-methionine:protein-C-terminal-S-farnesyl-L-cysteine O-methyltransferase (r_4233_fwd)
   S-adenosyl-L-methionine + Protein C-terminal S-farnesyl-L-cysteine + 9.03323e-05 YDR410C => S-adenosyl-L-homocysteine + Protein C-terminal S-farnesyl-L-cysteine methyl ester  (cytoplasm)
   Genes: STE14 [YDR410C]

1398. S-adenosyl-L-methionine:carnosine N-methyltransferase (r_4312_fwd)
   S-adenosyl-L-methionine + carnosine + 0.00415213 YNL092W => H+ + S-adenosyl-L-homocysteine + anserine  (cytoplasm)
   Genes: YNL092W

1399. Thiamine thiazole synthase (Thiazole biosynthetic enzyme) (r_4252_rvs)
   3 H2O + nicotinamide + ADP-5-ethyl-4-methylthiazole-2-carboxylate + 1.03277e-05 YGR144W => NAD + L-glycine + Sulfur donor  (cytoplasm)
   Genes: THI4 [YGR144W]

1400. threonyl-tRNA synthetase (r_1042)
   ATP + L-threonine + tRNA(Thr) + 3.2657e-05 YIL078W => AMP + diphosphate + Thr-tRNA(Thr)  (cytoplasm)
   Genes: THS1 [YIL078W]

1401. ATP:L-threonyl,bicarbonate adenylyltransferase (r_4247)
   ATP + bicarbonate + L-threonine + 0.000160909 YGL169W => H2O + diphosphate + L-Threonylcarbamoyladenylate  (cytoplasm)
   Genes: SUA5 [YGL169W]

1402. homoserine dehydrogenase (NADP) (r_0547)
   H+ + NADPH + L-aspartate 4-semialdehyde + 2.97578e-07 YJR139C => NADP(+) + L-homoserine  (cytoplasm)
   Genes: HOM6 [YJR139C]

1403. Aspartyl-tRNA synthetase (r_0220)
   ATP + L-aspartate + tRNA(Asp) + 5.19359e-07 YLL018C => AMP + diphosphate + Asp-tRNA(Asp)  (cytoplasm)
   Genes: DPS1 [YLL018C]

1404. carbamoyl-phosphate synthase (glutamine-hydrolysing) (r_0250)
   H2O + L-glutamine + 2 ATP + bicarbonate + 1.11798e-05 YJL130C + 1.11798e-05 YJR109C + 1.11798e-05 YOR303W => 2 H+ + phosphate + L-glutamate + 2 ADP + carbamoyl phosphate  (cytoplasm)
   Genes: URA2 [YJL130C] and CPA2 [YJR109C] and CPA1 [YOR303W]

1405. ornithine carbamoyltransferase (r_0816)
   ornithine + carbamoyl phosphate + 1.88997e-06 YJL088W => H+ + phosphate + L-citrulline  (cytoplasm)
   Genes: ARG3 [YJL088W]

1406. CTP synthase (glutamine) (r_0306_2)
   H2O + L-glutamine + ATP + UTP + 2.83203e-05 YJR103W => 2 H+ + phosphate + L-glutamate + ADP + CTP  (cytoplasm)
   Genes: URA8 [YJR103W]

1407. glutaminase (r_0475_1)
   H2O + L-glutamine + 5.39858e-06 YFL060C => ammonium + L-glutamate  (cytoplasm)
   Genes: SNO3 [YFL060C]

1408. glutaminase (r_0475_2)
   H2O + L-glutamine + 4.91194e-06 YNL334C => ammonium + L-glutamate  (cytoplasm)
   Genes: SNO2 [YNL334C]

1409. glutaminyl-tRNA synthetase (r_0478)
   L-glutamine + ATP + tRNA(Gln) + 0.000149968 YOR168W => AMP + diphosphate + Gln-tRNA(Gln)  (cytoplasm)
   Genes: GLN4 [YOR168W]

1410. phosphoribosylpyrophosphate amidotransferase (r_0915)
   H2O + L-glutamine + PRPP + 0.000118396 YMR300C => L-glutamate + diphosphate + 5-phosphoribosylamine  (cytoplasm)
   Genes: ADE4 [YMR300C]

1411. CTP synthase (NH3) (r_0307_1)
   ammonium + ATP + UTP + 9.69238e-06 YBL039C => 2 H+ + phosphate + ADP + CTP  (cytoplasm)
   Genes: URA7 [YBL039C]

1412. CTP synthase (NH3) (r_0307_2)
   ammonium + ATP + UTP + 8.03643e-06 YJR103W => 2 H+ + phosphate + ADP + CTP  (cytoplasm)
   Genes: URA8 [YJR103W]

1413. galactose-1-phosphate uridylyltransferase (r_0459)
   H+ + UTP + alpha-D-galactose 1-phosphate + 2.8873e-07 YBR018C => diphosphate + UDP-D-galactose  (cytoplasm)
   Genes: GAL7 [YBR018C]

1414. UDPglucose 4-epimerase (r_1070_rvs)
   UDP-D-galactose + 1.44351e-05 YBR019C => UDP-D-glucose  (cytoplasm)
   Genes: GAL10 [YBR019C]

1415. glycogen (starch) synthase (r_0510_1)
   UDP-D-glucose + 4.86974e-05 YFR015C + 1.21743e-05 YJL137C => H+ + UDP + glycogen  (cytoplasm)
   Genes: GSY1 [YFR015C] and GLG2 [YJL137C]

1416. glucan 1,4-alpha-glucosidase (r_0463)
   H2O + glycogen + 4.79482e-05 YPR184W => D-glucose  (cytoplasm)
   Genes: GDB1 [YPR184W]

1417. hexokinase (D-glucose:ATP) (r_0534_2)
   ATP + D-glucose + 0.000591098 YCL040W => H+ + ADP + D-glucose 6-phosphate  (cytoplasm)
   Genes: GLK1 [YCL040W]

1418. glucose-6-phosphate isomerase (r_0467_fwd)
   D-glucose 6-phosphate + 5.3572e-06 YBR196C => D-fructose 6-phosphate  (cytoplasm)
   Genes: PGI1 [YBR196C]

1419. mannose-6-phosphate isomerase (r_0723_rvs)
   D-fructose 6-phosphate + 4.68049e-05 YER003C => D-mannose 6-phosphate  (cytoplasm)
   Genes: PMI40 [YER003C]

1420. mannose-6-phosphate isomerase (r_0723_fwd)
   D-mannose 6-phosphate + 5.80024e-06 YER003C => D-fructose 6-phosphate  (cytoplasm)
   Genes: PMI40 [YER003C]

1421. phosphofructokinase (r_0886_1)
   ATP + D-fructose 6-phosphate + 3.76213e-05 YMR205C => H+ + ADP + D-fructose 1,6-bisphosphate  (cytoplasm)
   Genes: PFK2 [YMR205C] Closed in the default model.

1422. fructose-bisphosphate aldolase (r_0450_fwd)
   D-fructose 1,6-bisphosphate + 1.86529e-05 YKL060C => dihydroxyacetone phosphate + glyceraldehyde 3-phosphate  (cytoplasm)
   Genes: FBA1 [YKL060C]

1423. phosphofructokinase (r_0886_2)
   ATP + D-fructose 6-phosphate + 5.11694e-06 YMR205C + 5.11694e-06 YGR240C => H+ + ADP + D-fructose 1,6-bisphosphate  (cytoplasm)
   Genes: PFK1 [YGR240C] and PFK2 [YMR205C]

1424. D-tagatose 6-phosphate 4-epimerase (r_4394)
   D-tagatofuranose 6-phosphate <=> D-fructose 6-phosphate  (cytoplasm)

1425. phosphomannomutase (r_0902_rvs)
   D-mannose 6-phosphate + 5.51062e-05 YFL045C => D-mannose 1-phosphate  (cytoplasm)
   Genes: SEC53 [YFL045C]

1426. mannose-1-phosphate guanylyltransferase (r_0722)
   H+ + GTP + D-mannose 1-phosphate + 1.55381e-06 YDL055C => diphosphate + GDP-alpha-D-mannose  (cytoplasm)
   Genes: PSA1 [YDL055C]

1427. beta-1,4 mannosyltransferase (r_0228)
   GDP-alpha-D-mannose + N,N'-diacetylchitobiosyldiphosphodolichol + 0.000103174 YBR110W => H+ + GDP + beta-D-mannosyldiacetylchitobiosyldiphosphodolichol  (cytoplasm)
   Genes: ALG1 [YBR110W]

1428. phosphomannomutase (r_0902_fwd)
   D-mannose 1-phosphate + 0.000314784 YFL045C => D-mannose 6-phosphate  (cytoplasm)
   Genes: SEC53 [YFL045C]

1429. myo-inositol-1-phosphate synthase (r_0758)
   D-glucose 6-phosphate + 1.06244e-05 YJL153C => 1D-myo-inositol 1-phosphate  (cytoplasm)
   Genes: INO1 [YJL153C]

1430. myo-inositol 1-phosphatase (r_0757_1)
   H2O + 1D-myo-inositol 1-phosphate + 2.42073e-05 YDR287W => phosphate + myo-inositol  (cytoplasm)
   Genes: INM2 [YDR287W]

1431. myo-inositol 1-phosphatase (r_0757_2)
   H2O + 1D-myo-inositol 1-phosphate + 1.07737e-05 YHR046C => phosphate + myo-inositol  (cytoplasm)
   Genes: INM1 [YHR046C]

1432. phosphoglucomutase (r_0888_1_fwd)
   D-glucose 6-phosphate + 7.97173e-06 YMR105C => D-glucose 1-phosphate  (cytoplasm)
   Genes: PGM2 [YMR105C]

1433. phosphoglucomutase (r_0888_1_rvs)
   D-glucose 1-phosphate + 1.6403e-05 YMR105C => D-glucose 6-phosphate  (cytoplasm)
   Genes: PGM2 [YMR105C]

1434. phosphoglucomutase (r_0888_2_fwd)
   D-glucose 6-phosphate + 3.38548e-05 YKL127W => D-glucose 1-phosphate  (cytoplasm)
   Genes: PGM1 [YKL127W]

1435. phosphoglucomutase (r_0888_2_rvs)
   D-glucose 1-phosphate + 1.14244e-05 YKL127W => D-glucose 6-phosphate  (cytoplasm)
   Genes: PGM1 [YKL127W]

1436. UDPglucose--hexose-1-phosphate uridylyltransferase (r_1071_rvs)
   UDP-D-galactose + D-glucose 1-phosphate + 6.71599e-07 YBR018C => UDP-D-glucose + alpha-D-galactose 1-phosphate  (cytoplasm)
   Genes: GAL7 [YBR018C]

1437. UDPglucose--hexose-1-phosphate uridylyltransferase (r_1071_fwd)
   UDP-D-glucose + alpha-D-galactose 1-phosphate + 1.69073e-07 YBR018C => UDP-D-galactose + D-glucose 1-phosphate  (cytoplasm)
   Genes: GAL7 [YBR018C]

1438. UTP-glucose-1-phosphate uridylyltransferase (r_1084_1_fwd)
   H+ + UTP + D-glucose 1-phosphate + 0.000894625 YHL012W => UDP-D-glucose + diphosphate  (cytoplasm)
   Genes: YHL012W

1439. glycogen (starch) synthase (r_0510_2)
   UDP-D-glucose + 0.000134973 YFR015C + 3.37433e-05 YKR058W => H+ + UDP + glycogen  (cytoplasm)
   Genes: GSY1 [YFR015C] and GLG1 [YKR058W]

1440. glycogen phosphorylase (r_0511)
   phosphate + glycogen + 2.81545e-05 YPR160W => D-glucose 1-phosphate  (cytoplasm)
   Genes: GPH1 [YPR160W]